Glycerolipid metabolism in Corynebacterium tuscaniense DNF00037
Subsystem of 1401064.3 (emmamglass/ProbioticsAndWomensHealth), a genome-scale metabolic model of Corynebacterium tuscaniense DNF00037. It holds 6 reactions and 12 genes.
The model file names no subsystems; reactions are grouped by the subsystem or pathway that their identifiers have in BiGG, VMH, KEGG or MetaCyc, so a group may be only a fragment of its pathway.
The model names genes by KEGG entries, such as cgs:C624_08205. These are probably homologs, not this organism's own genes.

1. Triacylglycerol acylhydrolase, EC 3.1.1.3
   Triglyceride + H2O ⇌ 1,2-Diacyl-sn-glycerol + H+ + Fatty acid  (cytosol)
   Genes: cgs:C624_08205 or mab:MAB_4351 or cii:CIMIT_10835

2. Acyl-Coa:1,2-Diacyl-Sn-Glycerol O-Acyltransferase, EC 2.3.1.20
   CoA + Triglyceride ⇌ Acyl-CoA + 1,2-Diacyl-sn-glycerol  (cytosol)
   Genes: gor:KTR9_0207 or csan:E3227_04860 or cgv:CGLAU_01060 or cii:CIMIT_01180

3. ATP:1,2-diacylglycerol 3-phosphotransferase, EC 2.7.1.107
   ATP + 1,2-Diacyl-sn-glycerol ⇌ ADP + 1,2-diacyl-sn-glycerol 3-phosphate + H+  (cytosol)
   Genes: bcn:Bcen_1660

4. Diacylglycerol Acylhydrolase, EC 3.1.1.3, 3.1.1.79
   H2O + 1,2-Diacyl-sn-glycerol ⇌ Glyceride + Carboxylic acid + H+  (cytosol)
   Genes: cgs:C624_08205 or mab:MAB_4351 or cii:CIMIT_10835

5. ATP:glycerol 3-phosphotransferase, EC 2.7.1.30
   Glycerol + ATP ⇌ Glycerol-3-phosphate + ADP + H+  (cytosol)
   Genes: cii:CIMIT_11150

6. Sn-Glycerol-3-Phosphate Phosphohydrolase, EC 3.1.3.21
   Glycerol-3-phosphate + H2O → Glycerol + Phosphate  (cytosol)
   Genes: gpo:GPOL_c25970 or vpn:A21D_00453 or cii:CIMIT_06015